Citrate cycle (TCA cycle) - Corynebacterium sp. NML98-0116
KEGG pathway corn00020
Organism: Corynebacterium sp. NML98-0116 (Prokaryotes > Bacteria > Actinomycetota > Corynebacterium)
Derived from the reference map by orthology, which does not show that the pathway is active here.
Only part of this genome's gene assignments is listed here.
Class: Metabolism > Carbohydrate metabolism

## Citrate cycle, second carbon oxidation, 2-oxoglutarate => oxaloacetate (module M00011, complete in this genome)
1. 2-Oxoglutarate + Enzyme N6-(lipoyl)lysine => [Dihydrolipoyllysine-residue succinyltransferase] S-succinyldihydrolipoyllysine. 2-Oxoglutarate + Thiamin diphosphate <=> 3-Carboxy-1-hydroxypropyl-ThPP + CO2 (R00621, EC 1.2.4.2). Catalysed by multifunctional 2-oxoglutarate metabolism enzyme: kgd (BJP05_06310). Then: 3-Carboxy-1-hydroxypropyl-ThPP + Enzyme N6-(lipoyl)lysine <=> [Dihydrolipoyllysine-residue succinyltransferase] S-succinyldihydrolipoyllysine + Thiamin diphosphate (R03316, EC 1.2.4.2). Catalysed by multifunctional 2-oxoglutarate metabolism enzyme: kgd. Alternatively: 2-Oxoglutarate + Enzyme N6-(lipoyl)lysine <=> [Dihydrolipoyllysine-residue succinyltransferase] S-succinyldihydrolipoyllysine + CO2 (R01700, EC 1.2.4.2). Catalysed by multifunctional 2-oxoglutarate metabolism enzyme: kgd.
2. [Dihydrolipoyllysine-residue succinyltransferase] S-succinyldihydrolipoyllysine <=> Succinyl-CoA + Enzyme N6-(dihydrolipoyl)lysine. Succinyl-CoA + Enzyme N6-(dihydrolipoyl)lysine <=> CoA + [Dihydrolipoyllysine-residue succinyltransferase] S-succinyldihydrolipoyllysine (R02570, EC 2.3.1.61). Catalysed by multifunctional 2-oxoglutarate metabolism enzyme: kgd.
3. Enzyme N6-(dihydrolipoyl)lysine <=> Enzyme N6-(lipoyl)lysine. Enzyme N6-(dihydrolipoyl)lysine + NAD+ <=> Enzyme N6-(lipoyl)lysine + NADH + H+ (R07618, EC 1.8.1.4). Catalysed by dihydrolipoyl dehydrogenase: BJP05_09665.
4. Succinyl-CoA <=> Succinate. Succinyl-CoA + Acetate <=> Acetyl-CoA + Succinate (R10343, EC 2.8.3.18). Catalysed by succinyl-CoA:acetate CoA-transferase: BJP05_01995.
5. Succinate <=> Fumarate. Quinone + Succinate <=> Hydroquinone + Fumarate (R02164, EC 1.3.5.1). Catalysed by succinate dehydrogenase flavoprotein subunit: sdhA (BJP05_09655); succinate dehydrogenase iron-sulfur subunit: BJP05_09650.
6. Fumarate <=> (S)-Malate. (S)-Malate <=> Fumarate + H2O (R01082, EC 4.2.1.2). Catalysed by fumarate hydratase, class II: aspA (BJP05_06775).
7. (S)-Malate => Oxaloacetate. (S)-Malate + NAD+ <=> Oxaloacetate + NADH + H+ (R00342, EC 1.1.1.37). Catalysed by malate dehydrogenase: BJP05_02515. Alternatively: (S)-Malate + Quinone <=> Oxaloacetate + Hydroquinone (R00361, EC 1.1.5.4). Catalysed by malate dehydrogenase (quinone): BJP05_04050.

## Citrate cycle, first carbon oxidation, oxaloacetate => 2-oxoglutarate (module M00010, complete in this genome)
1. Oxaloacetate + Acetyl-CoA <=> Citrate. Citrate + CoA <=> Acetyl-CoA + H2O + Oxaloacetate (R00351, EC 2.3.3.1, 2.3.3.5). Catalysed by citrate synthase: BJP05_07370; 2-methylcitrate synthase: BJP05_08295.
2. Citrate <=> Isocitrate. Citrate <=> cis-Aconitate + H2O (R01325, EC 4.2.1.3). Catalysed by aconitate hydratase A / 2-methylisocitrate dehydratase: BJP05_04975. Then: Isocitrate <=> cis-Aconitate + H2O (R01900, EC 4.2.1.3). Catalysed by aconitate hydratase A / 2-methylisocitrate dehydratase: BJP05_04975. Alternatively: Citrate <=> Isocitrate (R01324, EC 4.2.1.3). Catalysed by aconitate hydratase A / 2-methylisocitrate dehydratase: BJP05_04975.
3. Isocitrate => 2-Oxoglutarate. Isocitrate + NADP+ <=> Oxalosuccinate + NADPH + H+ (R01899, EC 1.1.1.42). Catalysed by isocitrate dehydrogenase: BJP05_08385. Then: Oxalosuccinate <=> 2-Oxoglutarate + CO2 (R00268, EC 1.1.1.42). Catalysed by isocitrate dehydrogenase: BJP05_08385. Alternatively: Isocitrate + NADP+ <=> 2-Oxoglutarate + CO2 + NADPH + H+ (R00267, EC 1.1.1.42). Catalysed by isocitrate dehydrogenase: BJP05_08385.

## Pyruvate oxidation, pyruvate => acetyl-CoA (module M00307, complete in this genome)
1. Pyruvate + Thiamin diphosphate => 2-(alpha-Hydroxyethyl)thiamine diphosphate. Pyruvate + Thiamin diphosphate <=> 2-(alpha-Hydroxyethyl)thiamine diphosphate + CO2 (R00014, EC 1.2.4.1). Catalysed by pyruvate dehydrogenase E1 component: BJP05_03165.
2. 2-(alpha-Hydroxyethyl)thiamine diphosphate + Enzyme N6-(lipoyl)lysine <=> [Dihydrolipoyllysine-residue acetyltransferase] S-acetyldihydrolipoyllysine + Thiamin diphosphate (R03270, EC 1.2.4.1). Catalysed by pyruvate dehydrogenase E1 component: BJP05_03165.
3. [Dihydrolipoyllysine-residue acetyltransferase] S-acetyldihydrolipoyllysine <=> Acetyl-CoA + Enzyme N6-(dihydrolipoyl)lysine. Acetyl-CoA + Enzyme N6-(dihydrolipoyl)lysine <=> CoA + [Dihydrolipoyllysine-residue acetyltransferase] S-acetyldihydrolipoyllysine (R02569, EC 2.3.1.12). Catalysed by pyruvate dehydrogenase E2 component (dihydrolipoyllysine-residue acetyltransferase): BJP05_03375.
  Alternative to steps 1-3: Pyruvate => Acetyl-CoA. Pyruvate + CoA + NAD+ <=> Acetyl-CoA + CO2 + NADH + H+ (R00209, EC 1.2.1.104). Catalysed by pyruvate dehydrogenase E1 component: BJP05_03165; dihydrolipoyl dehydrogenase: BJP05_09665; pyruvate dehydrogenase E2 component (dihydrolipoyllysine-residue acetyltransferase): BJP05_03375.
4. Enzyme N6-(dihydrolipoyl)lysine <=> Enzyme N6-(lipoyl)lysine. Reaction R07618 (BJP05_09665), as in step 3 of module M00011.

## Further reactions
  Oxaloacetate => Phosphoenolpyruvate. GTP + Oxaloacetate <=> GDP + Phosphoenolpyruvate + CO2 (R00431, EC 4.1.1.32). Catalysed by phosphoenolpyruvate carboxykinase (GTP): BJP05_01010.
  Oxaloacetate => Phosphoenolpyruvate. ITP + Oxaloacetate <=> IDP + Phosphoenolpyruvate + CO2 (R00726, EC 4.1.1.32). Catalysed by phosphoenolpyruvate carboxykinase (GTP): BJP05_01010.
  Pyruvate => Oxaloacetate. ATP + Pyruvate + HCO3- <=> ADP + Orthophosphate + Oxaloacetate (R00344, EC 6.4.1.1). Catalysed by pyruvate carboxylase: BJP05_08290.

## Modules complete in this genome
  Citrate cycle, first carbon oxidation, oxaloacetate => 2-oxoglutarate (M00010)
  Citrate cycle, second carbon oxidation, 2-oxoglutarate => oxaloacetate (M00011)
  Gluconeogenesis, oxaloacetate => fructose-6P (M00003)
  Pyruvate oxidation, pyruvate => acetyl-CoA (M00307)
  Methylcitrate cycle (M00982)
